Fluorobenzoate degradation in Escherichia coli O157:H7 str. Sakai
Subsystem of Path2Models BMID000000141309, a genome-scale metabolic model of Escherichia coli O157:H7 str. Sakai. It holds 2 reactions and 2 genes.
The model assigns no subsystems; reactions are grouped by the KEGG pathway of their KEGG reaction, so a group may be only a fragment of its pathway. Arrows are two-way because the pipeline did not curate directions.

1. 4-fluoromuconolactone lactonohydrolase, EC 3.1.1.45
   H2O + 4-Fluoromuconolactone <-> 2 H(+) + maleylacetate + fluoride  (intracellular)
   Genes: ECs3884 or ECs4760

2. 5-fluoromuconolactone lactonohydrolase, EC 3.1.1.45
   H2O + 5-Fluoromuconolactone <-> 2 H(+) + maleylacetate + fluoride  (intracellular)
   Genes: ECs3884 or ECs4760